One subsystem of AGORA2 Actinobacillus pleuropneumoniae serovar 6 str Femo, a genome-scale metabolic model of Actinobacillus pleuropneumoniae serovar 6 str Femo, version 2.01: 30 reactions and 27 genes.

reaction | equation | compartment | EC | gene rule | PMID
3-deoxy-D-manno-octulosonic-acid 8-phosphate synthease, reversible | D-Arabinose 5-phosphate + H2O + Phosphoenolpyruvate <-> 3-Deoxy-D-manno-octulosonate 8-phosphate + phosphate | cytosol | 2.5.1.55 | APP6_RS05165 | -
3-deoxy-manno-octulosonate-8-phosphatase | H2O + 3-Deoxy-D-manno-octulosonate 8-phosphate -> 3-Deoxy-D-manno-2-octulosonate + phosphate | cytosol | 3.1.3.45 | WP_005600003.1 or APP6_RS05435 | -
3-deoxy-manno-octulosonate cytidylyltransferase | CTP + 3-Deoxy-D-manno-2-octulosonate -> CMP-3-deoxy-D-manno-octulosonate + Diphosphate | cytosol | 2.7.7.38 | (WP_005618701.1 or APP6_RS03870) or (APP6_RS01555 or DRF63_RS02210 [WP_005596459.1]) | -
3-deoxy-D-manno-octulosonic acid transferase | CMP-3-deoxy-D-manno-octulosonate + KDO-lipid IV(A) <-> CMP + H+ + KDO(2)-lipid IV(A) | cytosol | 2.4.99.13 | - | -
Endotoxin Synthesis (lauroyl transferase) | Dodecanoyl-ACP (n-C12:0ACP) + KDO(2)-lipid IV(A) -> acyl carrier protein + KDO(2)-lipid IV(A) with laurate | cytosol | 2.3.1.- | APP6_RS07500 or WP_005601230.1 or APP6_RS09235 | -
Endotoxin Synthesis (myristoyl transferase) | KDO(2)-lipid IV(A) with laurate + Myristoyl-ACP (n-C14:0ACP) -> acyl carrier protein + KDO(2)-lipid (A) | cytosol | 2.3.1.- | lpxM [WP_005620549.1] | -
heptosyltransferase I (LPS core synthesis) | ADP-L-glycero-D-manno-heptose + KDO(2)-lipid (A) -> ADP + H+ + heptosyl-kdo2-lipidA | cytosol | 2.4.1.- | APP6_RS07300 | -
heptosyltransferase II (LPS core synthesis) | ADP-L-glycero-D-manno-heptose + heptosyl-kdo2-lipidA -> ADP + H+ + heptosyl-heptosyl-kdo2-lipidA | cytosol | 2.4.1.- | APP6_RS01595 or APP6_RS06630 or APP6_RS07295 | -
LPS heptose kinase I (LPS core synthesis) | ATP + heptosyl-heptosyl-kdo2-lipidA -> ADP + H+ + phospho-heptosyl-heptosyl-kdo2-lipidA | cytosol | 2.7.1.166 | - | -
heptosyltransferase III (LPS core synthesis) | ADP-L-glycero-D-manno-heptose + phospho-heptosyl-heptosyl-kdo2-lipidA -> ADP + H+ + heptosyl-phospho-heptosyl-heptosyl-kdo2-lipidA | cytosol | 2.4.1.- | - | -
LPS heptose kinase II (LPS core synthesis) | ATP + heptosyl-phospho-heptosyl-heptosyl-kdo2-lipidA -> ADP + H+ + phospho-heptosyl-phospho-heptosyl-heptosyl-kdo2-lipidA | cytosol | 2.7.1.167 | - | -
3-deoxy-D-manno-octulosonic acid transferase III (LPS core biosynthesis) | CMP-3-deoxy-D-manno-octulosonate + phospho-heptosyl-phospho-heptosyl-heptosyl-kdo2-lipidA -> CMP + H+ + kdo-phospho-heptosyl-phospho-heptosyl-heptosyl-kdo2-lipidA | cytosol | 2.4.99.12 | - | -
rhamnosyltransferase I (LPS core biosynthesis) | dTDP-L-rhamnose + kdo-phospho-heptosyl-phospho-heptosyl-heptosyl-kdo2-lipidA -> dTDP + H+ + inner core oligosaccharide lipid A (E coli) | cytosol | 2.4.1.- | - | -
glucosyltransferase I (LPS core synthesis) | inner core oligosaccharide lipid A (E coli) + UDPglucose -> glucosyl-inner core oligosaccharide lipid A + H+ + UDP | cytosol | 2.4.1.- | - | -
galactosyltransferase I (LPS core synthesis) | glucosyl-inner core oligosaccharide lipid A + UDPglucose -> galactosyl-glucosyl-inner core oligosaccharide lipid A + H+ + UDP | cytosol | 2.4.1.- | - | -
glucosyltransferase II (LPS core synthesis) | galactosyl-glucosyl-inner core oligosaccharide lipid A + UDPglucose -> glucosyl-galactosyl-glucosyl-inner core oligosaccharide lipid A + H+ + UDP | cytosol | 2.4.1.- | - | -
glucosyltransferase III (LPS core synthesis) | glucosyl-galactosyl-glucosyl-inner core oligosaccharide lipid A + UDPglucose -> glucosyl-glucosyl-galactosyl-glucosyl-inner core oligosaccharide lipid A + H+ + UDP | cytosol | 2.4.1.- | - | -
heptosyltransferase IV (LPS core synthesis) | ADP-L-glycero-D-manno-heptose + glucosyl-glucosyl-galactosyl-glucosyl-inner core oligosaccharide lipid A -> ADP + core oligosaccharide lipid A + H+ | cytosol | 2.4.1.56 | - | -
3-deoxy-D-manno-octulosonic acid transferase | CMP-3-deoxy-D-manno-octulosonate + 2,3,23-Tetrakis(beta-hydroxymyristoyl)-D-glucosaminyl-1,6-beta-D-glucosamine 1,4-bisphosphate -> CMP + H+ + KDO-lipid IV(A) | cytosol | 2.4.99.12 | - | -
sedoheptulose 7-phosphate isomerase (reversible) | Sedoheptulose 7-phosphate <-> D-Glycero-D-manno-heptose 7-phosphate | cytosol | 5.3.1.- | - | -
D-glycero-D-manno-heptose 7-phosphate kinase | ATP + D-Glycero-D-manno-heptose 7-phosphate -> ADP + D-Glycero-D-manno-heptose 1,7-bisphosphate + H+ | cytosol | 2.7.1.167, 2.7.7.70 | - | -
D-glycero-D-manno-heptose 1,7-bisphosphate phosphatase | D-Glycero-D-manno-heptose 1,7-bisphosphate + H2O -> D-Glycero-D-manno-heptose 1-phosphate + phosphate | cytosol | 3.1.3.82, 3.1.3.83 | APP6_RS09515 | -
D-glycero-D-manno-hepose 1-phosphate adenyltransferase | ATP + D-Glycero-D-manno-heptose 1-phosphate + H+ -> ADP-D-glycero-D-manno-heptose + Diphosphate | cytosol | 2.7.1.167, 2.7.7.70 | - | -
ADP-D-glycero-D-manno-heptose epimerase | ADP-D-glycero-D-manno-heptose -> ADP-L-glycero-D-manno-heptose | cytosol | 5.1.3.20 | APP6_RS02440 | -
dTDP-4-dehydrorhamnose reductase, reversible | dTDP-4-dehydro-6-deoxy-L-mannose(2-) + H+ + NADPH <-> dTDP-L-rhamnose + NADP+ | cytosol | 1.1.1.133 | - | -
UDP-3-O-acetylglucosamine deacetylase | H2O + UDP-3-O-(3-hydroxytetradecanoyl)-N-acetylglucosamine -> Acetate + UDP-3-O-(3-hydroxytetradecanoyl)-D-glucosamine | cytosol | 3.5.1.108 | APP6_RS05305 or WP_005606689.1 | -
UDP-3-O-(3-hydroxymyristoyl)glucosamine acyltransferase | (R)-3-Hydroxytetradecanoyl-[acyl-carrier protein] + UDP-3-O-(3-hydroxytetradecanoyl)-D-glucosamine -> acyl carrier protein + H+ + UDP-2,3-bis(3-hydroxytetradecanoyl)glucosamine | cytosol | 2.3.1.191 | APP6_RS01535 | -
Lipid A disaccaride synthase | 2,3-Bis(3-hydroxytetradecanoyl)-beta-D-glucosaminyl 1-phosphate + UDP-2,3-bis(3-hydroxytetradecanoyl)glucosamine -> H+ + Lipid A Disaccharide + UDP | cytosol | 2.4.1.182 | APP6_RS05220 or WP_043990848.1 | -
Tetraacyldisaccharide 4kinase | ATP + Lipid A Disaccharide -> ADP + H+ + 2,3,23-Tetrakis(beta-hydroxymyristoyl)-D-glucosaminyl-1,6-beta-D-glucosamine 1,4-bisphosphate | cytosol | 2.7.1.130 | DRF63_RS06955 [WP_005598320.1] or APP6_RS06080 or WP_005608502.1 | -
UDP-sugar hydrolase | H2O + UDP-2,3-bis(3-hydroxytetradecanoyl)glucosamine -> 2 H+ + 2,3-Bis(3-hydroxytetradecanoyl)-beta-D-glucosaminyl 1-phosphate + UMP | cytosol | 3.6.1.45 | APP6_RS03045 or WP_005599379.1 | -

Subsystem: Lipopolysaccharide biosynthesis